D-Alanine metabolism in Brachyspira pilosicoli WesB
Subsystem of Path2Models BMID000000142505, a genome-scale metabolic model of Brachyspira pilosicoli WesB. It holds 2 reactions and 2 genes.
The model assigns no subsystems; reactions are grouped by the KEGG pathway of their KEGG reaction, so a group may be only a fragment of its pathway. Arrows are two-way because the pipeline did not curate directions.

- H(+) + D-alanyl-D-alanine + ADP + phosphate ⇌ 2 D-alanine zwitterion + ATP in the intracellular. D-alanine:D-alanine ligase (ADP-forming) (EC 6.3.2.4), encoded by WESB_0019.
- D-alanine zwitterion ⇌ L-alanine zwitterion in the intracellular. alanine racemase (EC 5.1.1.1), encoded by WESB_0062.

Genes: WESB_0019, WESB_0062